Glyoxylate and dicarboxylate metabolism in Dialister succinatiphilus YIT 11850
Subsystem of 742743.3 (emmamglass/ProbioticsAndWomensHealth), a genome-scale metabolic model of Dialister succinatiphilus YIT 11850. It holds 7 reactions and 9 genes.
The model file names no subsystems; reactions are grouped by the subsystem or pathway that their identifiers have in BiGG, VMH, KEGG or MetaCyc, so a group may be only a fragment of its pathway.
Identifiers like peh:Spb1_20710 are KEGG genes, often of other species, which seem to stand in for this genome's matching genes.

reaction | equation | compartment | EC | gene rule | PMID
D-Ribulose 1,5-bisphosphate carboxy-lyase (dimerizing) | D-Ribulose 1,5-bisphosphate + O2 => 2 H+ + 3-Phosphoglycerate + 2-Phosphoglycolate | cytosol | 4.1.1.-, 4.1.1.39 | peh:Spb1_20710 or dho:Dia5BBH33_01050 | -
Phosphoglycolate Phosphatase, Glyoxysomal | 2-Phosphoglycolate + H2O => Glycolate + Phosphate | cytosol | 3.1.3.18 | dho:Dia5BBH33_19790 or dho:Dia5BBH33_15110 | -
(S)-2-Hydroxy-Acid Oxidase | O2 + Glycolate => H2O2 + Glyoxalate | cytosol | 1.1.3.15 | bts:Btus_1991 | -
Glycolate dehydrogenase (NAD) | NAD + Glycolate <=> NADH + Glyoxalate + H+ | cytosol | 1.1.1.26, 1.1.1.29, 1.1.99.14 | aco:Amico_1609 | -
3-Oxalomalate Glyoxylate-Lyase (Oxaloacetate-Forming) | 3-Oxalomalate <=> Oxaloacetate + Glyoxalate | cytosol | 4.1.3.13 | - | -
(2S)-ethylmalonyl-CoA epimerase | Ethylmalonyl-CoA <=> (2R)-ethylmalonyl-CoA | cytosol | 5.1.99.1 | dho:Dia5BBH33_14350 | -
Aminomethyltransferase | NAD + Glycine + Tetrahydrofolate <=> NADH + CO2 + NH3 + 5-10-Methylenetetrahydrofolate | cytosol | 1.4.4.2, 1.8.1.4, 2.1.2.10 | mgb:VO56_01030 or csh:Closa_1531 | -